Reactions with no subsystem in Campylobacter coli 2553
Subsystem of AGORA2 Campylobacter coli 2553, a genome-scale metabolic model of Campylobacter coli 2553, version 2.01. It holds 21 reactions and 8 genes.

1. ATP synthase (four protons for one ATP), periplasmatic (ATPS4pp)
   ADP [cytosol] + 4 H+ [periplasm] + phosphate [cytosol] => ATP [cytosol] + H2O [cytosol] + 3 H+ [cytosol]

2. cytochrome oxidase bd (ubiquinol-8: 2 protons), periplasmatic (CYTBDpp)
   2 H+ [cytosol] + 0.5 O2 [cytosol] + Ubiquinol-8 [cytosol] => H2O [cytosol] + 2 H+ [periplasm] + Ubiquinone-8 [cytosol]

3. flavin reductase (NAD) (FLVRx), EC 1.5.1.36, 1.5.1.41
   H+ + NADH + Riboflavin => NAD+ + Reduced riboflavin  (cytosol)
   Genes: CCO106_RS03645

4. hydrogenase (ubiquinone-8: 2 protons), periplasmatic (HYD1pp)
   Hydrogen [cytosol] + 2 H+ [cytosol] + Ubiquinone-8 [cytosol] => 2 H+ [periplasm] + Ubiquinol-8 [cytosol]

5. NADH dehydrogenase (ubiquinone-8 & 3.5 protons), periplasmatic (NADH6pp)
   4.5 H+ [cytosol] + NADH [cytosol] + Ubiquinone-8 [cytosol] => 3.5 H+ [periplasm] + NAD+ [cytosol] + Ubiquinol-8 [cytosol]

6. Respiratory nitrate reductase, periplasmic (Ubiquinol), periplasmatic (NO3rPuqpp)
   Nitrate [periplasm] + Ubiquinol-8 [cytosol] => H2O [periplasm] + Nitrite [periplasm] + Ubiquinone-8 [cytosol]

7. Ammonia-forming cytochrome c nitrite reductase, periplasmic (Menaquinol), periplasmatic (NO2rPmqpp)
   2 H+ [periplasm] + 3 Menaquinol 8 [cytosol] + Nitrite [periplasm] => 2 H2O [periplasm] + 3 Menaquinone 8 [cytosol] + Ammonium [periplasm]

8. Hydrogenase (menaquinone8: 2 protons), periplasmatic (HYD2pp)
   Hydrogen [cytosol] + 2 H+ [cytosol] + Menaquinone 8 [cytosol] => 2 H+ [periplasm] + Menaquinol 8 [cytosol]

9. Cytochrome oxidase, proton pump (Menaquinol), periplasmatic (CYOmqpp)
   4 H+ [cytosol] + Menaquinol 8 [cytosol] + 0.5 O2 [cytosol] => H2O [cytosol] + 4 H+ [periplasm] + Menaquinone 8 [cytosol]

10. bio1
   0.0030965 10-Formyltetrahydrofolate + 0.0030965 2-Demethylmenaquinone 8 + 0.0030965 5-Methyltetrahydrofolate + 0.0030965 acyl carrier protein + 0.025011 Peptidoglycan polymer (n subunits) + 0.0030965 Adenosylcobalamin + 0.42793 L-alanine + 0.0030965 S-Adenosyl-L-methionine + 0.2467 L-arginine + 0.20083 L-asparagine + 0.20083 L-aspartate + 40.1102 ATP + 0.0030965 calcium(2+) + 0.0030965 Chloride + 0.010648 cardiolipin (tetraoctadecanoyl, n-C18:0) + 0.010648 cardiolipin (14-methyl-hexadecanoyl, anteiso-C17) + 0.010648 cardiolipin (15-methyl-hexadecanoyl, iso-C17) + 0.0030965 CoA + 0.0030965 Co2+ + 0.025011 core oligosaccharide lipid A + 0.084104 CTP + 0.0030965 Cu2+ + 0.076147 L-cysteine + 0.022113 dATP + 0.0099348 dCTP + 0.0099348 dGTP + DNA replication + 0.02504 dTDP-L-rhamnose + 0.022113 dTTP + 0.0030965 FAD + 0.0030965 Fe2+ + 0.0030965 Fe3+ + 0.21909 L-glutamine + 0.21909 L-glutamate + 0.50987 Glycine + 0.0030965 Reduced glutathione + 0.13541 GTP + 35.5403 H2O + 0.079264 L-histidine + 0.2418 L-isoleucine + 0.0030965 potassium + 0.02504 KDO(2)-lipid IV(A) with laurate + 0.37539 L-leucine + 0.28544 L-lysine + 0.1278 L-methionine + 0.0030965 magnesium + 0.0030965 Mn2+ + 0.0030965 Menaquinone 8 + 0.0030965 NAD+ + 0.0030965 NADP+ + 0.010648 phosphatidylethanolamine (dioctadecanoyl, n-C18:0) + 0.010648 Phosphatidylethanolamine (14-methyl-hexadecanoyl, anteiso-C17) + 0.010648 Phosphatidylethanolamine (15-methyl-hexadecanoyl, iso-C17) + 0.010648 Phosphatidylglycerol (dioctadecanoyl, n-C18:0) + 0.010648 Phosphatidylglycerol (14-methyl-hexadecanoyl, anteiso-C17) + 0.010648 Phosphatidylglycerol (15-methyl-hexadecanoyl, iso-C17) + 0.15452 L-phenylalanine + 0.0030965 Protoheme + 0.18435 L-proline + Protein biosynthesis + 0.0030965 Putrescine + 0.0030965 Pyridoxal 5-phosphate + 0.0030965 Ubiquinone-8 + 0.0030965 Riboflavin + RNA transcription + 0.17946 L-serine + 0.0030965 Siroheme + 0.0030965 sulfate + 0.0030965 Spermidine + 0.0030965 5,6,7,8-Tetrahydrofolate + 0.0030965 Thiamine diphosphate + 0.21107 L-threonine + 0.047202 L-tryptophan + 0.12068 L-tyrosine + 0.025011 Undecaprenyl diphosphate + 0.090832 UTP + 0.35223 L-valine + 0.0030965 Zinc => 0.025011 Peptidoglycan polymer (n-1 subunits) + 40 ADP + 0.0030965 apoprotein + Produced biomass + 0.0030965 Cobinamide + 0.0030965 5,6-Dimethylbenzimidazole + 40 H+ + 39.9969 phosphate + 0.48461 Diphosphate  (cytosol)

11. cytochrome oxidase bd (menaquinol-8: 2 protons), periplasmatic (CYTBD2pp)
   2 H+ [cytosol] + Menaquinol 8 [cytosol] + 0.5 O2 [cytosol] => H2O [cytosol] + 2 H+ [periplasm] + Menaquinone 8 [cytosol]

12. Dimethyl sulfoxide reductase (Menaquinol), periplasmatic (DMSORmqpp)
   Dimethyl sulfoxide [periplasm] + Menaquinol 8 [cytosol] => Dimethyl sulfide [periplasm] + H2O [periplasm] + Menaquinone 8 [cytosol]

13. Respiratory nitrate reductase, periplasmic (Menaquinol), periplasmatic (NO3rPmqpp)
   Menaquinol 8 [cytosol] + Nitrate [periplasm] => H2O [periplasm] + Menaquinone 8 [cytosol] + Nitrite [periplasm]

14. Ammonia-forming cytochrome c nitrite reductase, periplasmic (Ubiquinol), periplasmatic (NO2rPuqpp)
   2 H+ [periplasm] + Nitrite [periplasm] + 3 Ubiquinol-8 [cytosol] => 2 H2O [periplasm] + Ammonium [periplasm] + 3 Ubiquinone-8 [cytosol]

15. Trimethylamine N-oxide reductase menaquinol 8 (extracellular) irreversible, periplasmatic (TMAOR1epp)
   H+ [periplasm] + Menaquinol 8 [cytosol] + Trimethylamine N-oxide [periplasm] => H2O [periplasm] + Menaquinone 8 [cytosol] + trimethylamine [periplasm]

16. Trimethylamine N-oxide reductase demethylmenaquinol 8 (extracellular), periplasmatic (TMAOR2epp)
   2-Demethylmenaquinol 8 [cytosol] + H+ [periplasm] + Trimethylamine N-oxide [periplasm] <=> 2-Demethylmenaquinone 8 [cytosol] + H2O [periplasm] + trimethylamine [periplasm]

17. Hydrogenase (Demethylmenaquinone-8: 2 protons) (HYD3), EC 1.12.99.6
   2-Demethylmenaquinone 8 + Hydrogen => 2-Demethylmenaquinol 8  (cytosol)
   Genes: CCO106_RS09285 and unknown gene

18. Dimethyl sulfoxide reductase (2-demethylmenaquinone), periplasmatic (DMSORdmqpp)
   2-Demethylmenaquinol 8 [cytosol] + Dimethyl sulfoxide [periplasm] => 2-Demethylmenaquinone 8 [cytosol] + Dimethyl sulfide [periplasm] + H2O [periplasm]

19. sn-glycerol 3-phosphate:quinone oxidoreductase (SNG3PQOR)
   Glycerol 3-phosphate + Chinone <=> Dihydroxyacetone phosphate + Hydroquinone  (cytosol)
   Genes: FOC43_RS01685 [WP_002777349.1]

20. cytochrome-c oxidase (2 protons) (CYO1b), EC 1.9.3.1
   2 Ferrocytochrome C + 2 H+ + 0.5 O2 => 2 Ferricytochrome c + H2O  (cytosol)
   Genes: CCO106_RS04725 or CCO106_RS04730 or CCO106_RS04735 or CCO106_RS04740

21. Cytochrome c nitrite reductase (NTRIR5), EC 1.7.2.2
   6 Ferricytochrome c + 2 H2O + Ammonium <=> 6 Ferrocytochrome C + 8 H+ + Nitrite  (cytosol)
   Genes: CCO106_RS09110